One subsystem of Aspergillus_flavus_NRRL_21882_GCA_002443195.2-O--171.26115694713243 (zoey-rw/soil_microbe_GEMs), a genome-scale metabolic model of Aspergillus flavus: 19 reactions and 22 genes.
The model file names no subsystems; reactions are grouped by the subsystem or pathway that their identifiers have in BiGG, VMH, KEGG or MetaCyc, so a group may be only a fragment of its pathway.

- ATP(4-) + TRNA(Tyr) + L-tyrosine zwitterion → AMP(2-) + diphosphate(3-) + Tyr-tRNA(Tyr) in the cytosol. L-Tyrosine:tRNA(Tyr) ligase (AMP-forming) (6.1.1.1), encoded by RAQ46133.1. KEGG R02918.
- ATP(4-) + L-methionine zwitterion + TRNA(Met) → AMP(2-) + Met-tRNA(Met) + diphosphate(3-) in the cytosol. L-Methionine:tRNAMet ligase (AMP-forming) (6.1.1.10), encoded by RAQ55775.1 or RAQ46338.1. KEGG R03659.
- ATP(4-) + L-serine zwitterion + TRNA(Ser) → AMP(2-) + diphosphate(3-) + Ser-tRNA(Ser) in the cytosol. L-Serine:tRNA(Ser) ligase (AMP-forming) (6.1.1.11), encoded by RAQ49436.1. KEGG R03662.
- L-aspartate + ATP(4-) + TRNA(Asp) → AMP(2-) + Asp-tRNA(Asp) + diphosphate(3-) in the cytosol. L-Aspartate:tRNA(Asp) ligase (AMP-forming) (6.1.1.12|6.1.1.23), encoded by RAQ49233.1. KEGG R05577.
- ATP(4-) + glycine zwitterion + TRNA(Gly) → AMP(2-) + Gly-tRNA(Gly) + diphosphate(3-) in the cytosol. glycine:tRNA(Gly) ligase (AMP-forming) (6.1.1.14), encoded by RAQ41131.1. KEGG R03654.
- ATP(4-) + L-proline zwitterion + TRNA(Pro) → AMP(2-) + diphosphate(3-) + Pro-tRNA(Pro) in the cytosol. L-proline:tRNA(Pro) ligase (AMP-forming) (6.1.1.15), encoded by RAQ46596.1. KEGG R03661.
- ATP(4-) + L-cysteine zwitterion + TRNA(Cys) → AMP(2-) + Cys-tRNA(Cys) + diphosphate(3-) in the cytosol. L-Cysteine:tRNA(Cys) ligase (AMP-forming) (6.1.1.16), encoded by RAQ45029.1. KEGG R03650.
- ATP(4-) + L-glutamine zwitterion + TRNA(Gln) → AMP(2-) + Gln-tRNA(Gln) + diphosphate(3-) in the cytosol. L-Glutamine:tRNA(Gln) ligase (AMP-forming) (6.1.1.18), encoded by RAQ47193.1. KEGG R03652.
- L-argininium + ATP(4-) + TRNA(Arg) → AMP(2-) + Arg-tRNA(Arg) + diphosphate(3-) in the cytosol. L-Arginine:tRNA(Arg) ligase (AMP-forming) (6.1.1.19), encoded by RAQ47443.1. KEGG R03646.
- ATP(4-) + TRNA(Trp) + L-tryptophan zwitterion → AMP(2-) + diphosphate(3-) + Trp-tRNA(Trp) in the cytosol. L-Tryptophan -tRNA(Trp) ligase (AMP-forming) (6.1.1.2), encoded by RAQ55814.1 or RAQ53109.1. KEGG R03664.
- ATP(4-) + L-phenylalanine zwitterion + TRNA(Phe) → AMP(2-) + Phe-tRNA(Phe) + diphosphate(3-) in the cytosol. L-Phenylalanine:tRNA(Ala) ligase (AMP-forming) (6.1.1.20), encoded by RAQ50475.1. KEGG R03660.
- ATP(4-) + L-histidine zwitterion + TRNA(His) → AMP(2-) + His-tRNA(His) + diphosphate(3-) in the cytosol. L-Histidine:tRNA(His) ligase (AMP-forming) (6.1.1.21), encoded by RAQ50457.1. KEGG R03655.
- L-asparagine zwitterion + ATP(4-) + TRNA(Asn) → AMP(2-) + Asn-tRNA(Asn) + diphosphate(3-) in the cytosol. L-Asparagine:tRNA(Asn) ligase (AMP-forming) (6.1.1.22), encoded by RAQ50148.1 or RAQ44439.1. KEGG R03648.
- ATP(4-) + L-threonine zwitterion + TRNA(Thr) → AMP(2-) + diphosphate(3-) + Thr-tRNA(Thr) in the cytosol. L-Threonine:tRNA(Thr) ligase (AMP-forming) (6.1.1.3), encoded by RAQ50572.1. KEGG R03663.
- ATP(4-) + L-leucine zwitterion + TRNA(Leu) → AMP(2-) + Leu-tRNA(Leu) + diphosphate(3-) in the cytosol. L-Leucine:tRNA(Leu) ligase (AMP-forming) (6.1.1.4), encoded by RAQ47930.1. KEGG R03657.
- ATP(4-) + L-isoleucine zwitterion + TRNA(Ile) → AMP(2-) + Ile-tRNA(Ile) + diphosphate(3-) in the cytosol. L-Isoleucine:tRNA(Ile) ligase (AMP-forming) (6.1.1.5), encoded by RAQ45400.1. KEGG R03656.
- ATP(4-) + L-lysinium + TRNA(Lys) → AMP(2-) + Lys-tRNA(Lys) + diphosphate(3-) in the cytosol. L-lysine:tRNALys ligase (AMP-forming) (6.1.1.6), encoded by RAQ48127.1. KEGG R03658.
- L-alanine zwitterion + ATP(4-) + TRNA(Ala) → Ala-tRNA(Ala) + AMP(2-) + diphosphate(3-) in the cytosol. L-Alanine:tRNA(Ala) ligase (AMP-forming) (6.1.1.7), encoded by RAQ54817.1. KEGG R03038.
- ATP(4-) + TRNA(Val) + L-valine zwitterion → AMP(2-) + diphosphate(3-) + Val-tRNA(Val) in the cytosol. L-Valine:tRNAVal ligase (AMP-forming) (6.1.1.9), encoded by RAQ49476.1. KEGG R03665.

Subsystem: Aminoacyl-tRNA biosynthesis